1825069.0 (lanl/friendlyNets): Sulfur metabolism
Organism: Streptococcus marmotae
3 reactions and 1 gene.
The model file names no subsystems; reactions are grouped by the subsystem or pathway that their identifiers have in BiGG, VMH, KEGG or MetaCyc, so a group may be only a fragment of its pathway.

- 3-phosphoadenylylsulfate + trdrd => Adenosine 3-5-bisphosphate + H+ + Sulfite + trdox in the cytosol. adenosine 3',5'-bisphosphate,sulfite:oxidized-thioredoxin oxidoreductase (3'-phosphoadenosine-5'-phosphosulfate -forming) (EC 1.8.4.8), encoded by WP_067087935.1.
- 3 H2O + 3 NADP + H2S => 3 NADPH + 3 H+ + Sulfite in the cytosol. hydrogen-sulfide:NADP+ oxidoreductase (EC 1.8.1.2, 1.8.2.2), no gene assigned.
- 5 H2O + 8 Cytochrome c3+ + H2S2O3 => 2 Sulfate + 11 H+ + 8 Cytochrome c2+ in the cytosol. rxn40040_c0, no gene assigned.